AGORA2 Salmonella enterica subsp enterica serovar Agona str 29 O 08: Pyruvate metabolism
Organism: Salmonella enterica subsp enterica serovar Agona str 29 O 08
32 reactions and 62 genes.

- Water + S-(2-Hydroxyacyl)glutathione ⇌ 2-Hydroxy carboxylate + Reduced glutathione in the cytosol. S-(2-Hydroxyacyl)glutathione hydrolase, encoded by WP_000286123.1.
- Reduced glutathione + methylglyoxal → (R)-S-lactoylglutathionate(1-) in the cytosol. Lactoylglutathione Lyase (EC 4.4.1.5), encoded by SA29_RS09705 or WP_001237787.1.
- Water + (R)-S-lactoylglutathionate(1-) → Reduced glutathione + proton + D-lactate in the cytosol. Hydroxyacylglutathione Hydrolase (EC 3.1.2.6), encoded by (SA29_RS07690 or WP_001052773.1) or WP_000286123.1.
- 2 Ferricytochrome c + D-lactate → 2 Ferrocytochrome C + 2 proton + Pyruvate in the cytosol. D-Lactate dehydrogenase irreversible (EC 1.1.2.4, 1.1.2.5), encoded by SA29_RS19155 or WP_000095234.1 or SA29_RS18505.
- 2-Oxobutanoate + proton + Pyruvate → (S)-2-Aceto-2-hydroxybutanoate + Carbon dioxide in the cytosol. 2-aceto-2-hydroxybutanoate synthase (EC 2.2.1.6), encoded by WP_000168438.1.
- Acetylenedicarboxylate + Water + proton ⇌ Carbon dioxide + Pyruvate in the cytosol. acetylenedicarboxylate carboxy-lyase (pyruvate-forming), encoded by WP_001173237.1.
- D-lactate + Nicotinamide adenine dinucleotide ⇌ proton + Nicotinamide adenine dinucleotide - reduced + Pyruvate in the cytosol. D-Lactate Dehydrogenase (EC 1.1.1.28), encoded by (SA29_RS18505 or SA29_RS19155 or WP_000095234.1) or (SA29_RS18505 or SA29_RS19155 or WP_000095234.1).
- Coenzyme A + Pyruvate → Acetyl-CoA + Formate in the cytosol. pyruvate formate lyase (EC 2.3.1.54), encoded by (SA29_RS08165 or SA29_RS14975 or SA29_RS23300) or (SA29_RS08160 or SA29_RS14965).
- Acetaldehyde + Coenzyme A + Nicotinamide adenine dinucleotide ⇌ Acetyl-CoA + proton + Nicotinamide adenine dinucleotide - reduced in the cytosol. acetaldehyde dehydrogenase (acetylating) (EC 1.2.1.10), encoded by SA29_RS14840 or SA29_RS18005.
- Acetyl-CoA + Carboxybiotin-carboxyl-carrier protein → Holocarboxylase (biotin covalent bound to Lys residue of apoC) + Malonyl-CoA in the cytosol. Acetyl-CoA:carbon-dioxide ligase (ADP-forming) (EC 6.4.1.2), encoded by SA29_RS25920 and SA29_RS26500.
- Acetyl-CoA + Carbon dioxide + Reduced ferredoxin ⇌ Coenzyme A + Oxidized ferredoxin + proton + Pyruvate in the cytosol. Pyruvate-flavodoxin oxidoreductase (EC 1.2.7.-) (EC 1.2.7.1), encoded by SA29_RS18490.
- Water + Pyruvate + Ubiquinone-8 → Acetate + Carbon dioxide + Ubiquinol-8 in the cytosol. pyruvate oxidase (EC 1.2.2.2), encoded by SA29_RS07935.
- Acetate + ATP ⇌ Acetyl phosphate + ADP in the cytosol. acetate kinase (EC 2.7.2.1), encoded by (SA29_RS19405 or SA29_RS23295 or WP_000095689.1) or (WP_000120647.1 or SA29_RS23295 or WP_001001854.1).
- Acetyl phosphate + Water → Acetate + proton + hydrogenphosphate in the cytosol. acylphosphatase (2) (EC 3.6.1.7), encoded by SA29_RS15265.
- Acetate + Diphosphate → Acetyl phosphate + hydrogenphosphate in the cytosol. Pyrophosphate:acetate phosphotransferase, encoded by WP_000855343.1 or SA29_RS09990 or WP_000428749.1 or SA29_RS17150.
- Acetyl-CoA + hydrogenphosphate ⇌ Acetyl phosphate + Coenzyme A in the cytosol. phosphotransacetylase (EC 2.3.1.8), encoded by SA29_RS19400 or WP_000086692.1.
- proton + Pyruvate → Acetaldehyde + Carbon dioxide in the cytosol. pyruvate decarboxylase (EC 4.1.1.1), encoded by SA29_RS25070 or SA29_RS25070.
- proton + O2 + hydrogenphosphate + Pyruvate → Acetyl phosphate + Carbon dioxide + Hydrogen peroxide in the cytosol. pyruvate oxidase (EC 1.2.3.3), encoded by WP_000815324.1.
- D-lactate + Ubiquinone-8 → Pyruvate + Ubiquinol-8 in the cytosol. D-lactate dehydrogenase (EC 1.1.2.4), encoded by SA29_RS19155 or WP_000095234.1 or SA29_RS18505.
- Aminoacetaldehyde + Water + Nicotinamide adenine dinucleotide ⇌ Glycine + 2 proton + Nicotinamide adenine dinucleotide - reduced in the cytosol. aldehyde dehydrogenase (aminoacetaldehyde, nad[c]) (EC 1.2.1.3), encoded by WP_001097674.1 or WP_000153505.1 or WP_001075642.1 or WP_000985847.1 or SA29_RS15510 or WP_000183988.1.
- (R)-Acetoin ⇌ (S)-Acetoin in the cytosol. (R)-Acetoin racemase, encoded by SA29_RS17525 or WP_000816286.1 or SA29_RS26520.
- Carbon dioxide + Nicotinamide adenine dinucleotide - reduced + Succinyl-CoA → 2-Oxoglutarate + Coenzyme A + Nicotinamide adenine dinucleotide in the cytosol. 2-Oxogluterate synthase (EC 1.2.4.2, 1.8.1.4, 2.3.1.61), encoded by SA29_RS13715 or SA29_RS13720 or WP_024140306.1.
- D-Glyceraldehyde + proton + Nicotinamide adenine dinucleotide - reduced ⇌ Glycerol + Nicotinamide adenine dinucleotide in the cytosol. alcohol dehydrogenase (glycerol) (EC 1.1.1.1), encoded by SA29_RS22930 or WP_000152567.1 or WP_000864936.1 or SA29_RS18005 or SA29_RS09895.
- enol-Oxaloacetate ⇌ Acetylenedicarboxylate + Water in the cytosol. 2-Hydroxyethylenedicarboxylate hydro-lyase, encoded by WP_001173237.1.
- Water + (S)-lactaldehyde + Nicotinamide adenine dinucleotide → 2 proton + L-lactate + Nicotinamide adenine dinucleotide - reduced in the cytosol. Lactaldehyde Dehydrogenase (EC 1.2.1.22), encoded by SA29_RS21085 or SA29_RS17705.
- L-lactate → Acetaldehyde + Formate in the cytosol. S lactate acetaldehyde lyase formate forming, encoded by SA29_RS12985.
- 2 Ferricytochrome c + L-lactate → 2 Ferrocytochrome C + 2 proton + Pyruvate in the cytosol. L-Lactate dehydrogenase, irreversible, encoded by SA29_RS26710.
- L-lactate + Ubiquinone-8 → Pyruvate + Ubiquinol-8 in the cytosol. L-Lactate dehydrogenase (ubiquinone) (EC 1.1.2.3), encoded by SA29_RS26710.
- L-lactate + Menaquinone 8 → Menaquinol 8 + Pyruvate in the cytosol. L-Lactate dehydrogenase (menaquinone) (EC 1.1.2.3), encoded by SA29_RS26710.
- glycolaldehyde + proton + Nicotinamide adenine dinucleotide - reduced ⇌ 1,2-Ethanediol + Nicotinamide adenine dinucleotide in the cytosol. Lactaldehyde reductase (glycolaldehyde), encoded by WP_000009261.1 or WP_000013562.1 or SA29_RS20680.
- L-malate + Nicotinamide adenine dinucleotide phosphate → Carbon dioxide + Nicotinamide adenine dinucleotide phosphate - reduced + Pyruvate in the cytosol. Malic Enzyme (NADP) (EC 1.1.1.40), encoded by SA29_RS14880 or WP_000344299.1.
- Dihydroxyacetone phosphate → methylglyoxal + hydrogenphosphate in the cytosol. Methylglyoxal Synthase (EC 4.2.3.3), encoded by WP_000424187.1 or SA29_RS15230.

Genes: WP_000286123.1, WP_001097674.1, WP_000153505.1, WP_001075642.1, WP_000985847.1, SA29_RS15510, WP_000183988.1, SA29_RS14840, SA29_RS18005, SA29_RS25920, SA29_RS26500, WP_000168438.1, SA29_RS19405, SA29_RS23295, WP_000095689.1, WP_000120647.1, WP_001001854.1, WP_001173237.1, SA29_RS17525, WP_000816286.1, SA29_RS26520, SA29_RS15265, SA29_RS13715, SA29_RS13720, WP_024140306.1, SA29_RS22930, WP_000152567.1, WP_000864936.1, SA29_RS09895, SA29_RS19155, WP_000095234.1, SA29_RS18505, SA29_RS07690, WP_001052773.1, SA29_RS12985, SA29_RS21085, SA29_RS17705, WP_000009261.1, WP_000013562.1, SA29_RS20680, SA29_RS09705, WP_001237787.1, SA29_RS26710, SA29_RS14880, WP_000344299.1, WP_000424187.1, SA29_RS15230, SA29_RS08165, SA29_RS14975, SA29_RS23300, SA29_RS08160, SA29_RS14965, SA29_RS18490, SA29_RS07935, WP_000855343.1, SA29_RS09990, WP_000428749.1, SA29_RS17150, SA29_RS19400, WP_000086692.1, SA29_RS25070, WP_000815324.1